One subsystem of Mada85 (Talon-Jost/SynCom), a genome-scale metabolic model of an organism or community that the file does not name: 24 reactions and 14 genes.

1. 2,5-dioxopentanoate:NADP+ 5-oxidoreductase, EC 1.2.1.26
   H2O + NADP + 2,5-Dioxopentanoate <-> 2 H+ + 2-Oxoglutarate + NADPH  (cytosol)
   Genes: gnl_DSMZ_unitig_0_quiver_consensus_1029169_1030584 or gnl_DSMZ_unitig_0_quiver_consensus_1041506_1042924 or gnl_DSMZ_unitig_0_quiver_consensus_1611197_1609722 or gnl_DSMZ_unitig_0_quiver_consensus_2522823_2521333 or gnl_DSMZ_unitig_0_quiver_consensus_2972428_2973930 or gnl_DSMZ_unitig_0_quiver_consensus_3159363_3157924 or gnl_DSMZ_unitig_0_quiver_consensus_3275098_3273671
   KEGG R00264; MetaNetX MNXR106443

2. Acetaldehyde:NAD+ oxidoreductase, EC 1.2.1.5
   H2O + NAD + Acetaldehyde -> 2 H+ + NADH + Acetate  (cytosol)
   Genes: gnl_DSMZ_unitig_0_quiver_consensus_1029169_1030602 or gnl_DSMZ_unitig_0_quiver_consensus_1041506_1042924 or gnl_DSMZ_unitig_0_quiver_consensus_1611197_1609722 or gnl_DSMZ_unitig_0_quiver_consensus_2522847_2521372 or gnl_DSMZ_unitig_0_quiver_consensus_2972428_2973930 or gnl_DSMZ_unitig_0_quiver_consensus_3159363_3157924
   KEGG R00710; MetaNetX MNXR95749

3. 3-aminopropanal:NAD+ oxidoreductase, EC 1.2.1.19, 1.5.1.35
   2 H+ + NADH + beta-Alanine <-> H2O + NAD + 3-Aminopropanal  (cytosol)
   Genes: gnl_DSMZ_unitig_0_quiver_consensus_1029175_1030575 or gnl_DSMZ_unitig_0_quiver_consensus_1041506_1042924 or gnl_DSMZ_unitig_0_quiver_consensus_1611197_1609722 or gnl_DSMZ_unitig_0_quiver_consensus_2522847_2521372 or gnl_DSMZ_unitig_0_quiver_consensus_2972428_2973930 or gnl_DSMZ_unitig_0_quiver_consensus_3159363_3157924
   KEGG R00904; MetaNetX MNXR95748

4. D-Glyceraldehyde:NAD+ oxidoreductase, EC 1.2.1.3, 1.1.1.70
   H2O + NAD + D-Glyceraldehyde -> 2 H+ + NADH + Glycerate  (cytosol)
   Genes: gnl_DSMZ_unitig_0_quiver_consensus_1029169_1030584 or gnl_DSMZ_unitig_0_quiver_consensus_1041506_1042924 or gnl_DSMZ_unitig_0_quiver_consensus_1611197_1609722 or gnl_DSMZ_unitig_0_quiver_consensus_2972428_2973930 or gnl_DSMZ_unitig_0_quiver_consensus_3159363_3157924
   KEGG R01752; MetaNetX MNXR100310

5. 4-Aminobutyraldehyde:NAD+ oxidoreductase, EC 1.2.1.3, 1.1.1.70
   H2O + NADP + 4-Aminobutanal -> 2 H+ + NADPH + GABA  (cytosol)
   Genes: gnl_DSMZ_unitig_0_quiver_consensus_1029169_1030584 or gnl_DSMZ_unitig_0_quiver_consensus_1041506_1042924 or gnl_DSMZ_unitig_0_quiver_consensus_1611197_1609722 or gnl_DSMZ_unitig_0_quiver_consensus_2972428_2973930 or gnl_DSMZ_unitig_0_quiver_consensus_3159363_3157924
   KEGG R01986; MetaNetX MNXR94991

6. Tryptamine:oxygen oxidoreductase(deaminating)(flavin-containing), EC 1.4.3.4, 1.4.3.9
   H2O + O2 + Tryptamine -> H2O2 + NH3 + Indoleacetaldehyde  (cytosol)
   Genes: gnl_DSMZ_unitig_0_quiver_consensus_1237589_1238872
   KEGG R02173; MetaNetX MNXR104952

7. Indole-3-acetaldehyde:NAD+ oxidoreductase, EC 1.2.1.3, 1.1.1.70
   H2O + NAD + Indoleacetaldehyde <-> 2 H+ + NADH + Indoleacetate  (cytosol)
   Genes: gnl_DSMZ_unitig_0_quiver_consensus_1029169_1030584 or gnl_DSMZ_unitig_0_quiver_consensus_1041506_1042924 or gnl_DSMZ_unitig_0_quiver_consensus_1611197_1609722 or gnl_DSMZ_unitig_0_quiver_consensus_2972428_2973930 or gnl_DSMZ_unitig_0_quiver_consensus_3159363_3157924
   KEGG R02678; MetaNetX MNXR95744

8. 4-aminobutanal:NAD+ 1-oxidoreductase, EC 1.2.1.19, 1.5.1.35
   H2O + NAD + 4-Aminobutanal -> 2 H+ + NADH + GABA  (cytosol)
   Genes: gnl_DSMZ_unitig_0_quiver_consensus_1029175_1030575 or gnl_DSMZ_unitig_0_quiver_consensus_1041506_1042924 or gnl_DSMZ_unitig_0_quiver_consensus_1611197_1609722 or gnl_DSMZ_unitig_0_quiver_consensus_2972428_2973930 or gnl_DSMZ_unitig_0_quiver_consensus_3159363_3157924
   KEGG R02549; MetaNetX MNXR95191

9. 2-Propyn-1-al:NAD+ oxidoreductase, EC 1.2.1.3, 1.1.1.70
   H2O + NAD + 2-Propyn-1-al <-> 2 H+ + NADH + Propynoate  (cytosol)
   Genes: gnl_DSMZ_unitig_0_quiver_consensus_1029169_1030584 or gnl_DSMZ_unitig_0_quiver_consensus_1041506_1042924 or gnl_DSMZ_unitig_0_quiver_consensus_1611197_1609722 or gnl_DSMZ_unitig_0_quiver_consensus_2972428_2973930 or gnl_DSMZ_unitig_0_quiver_consensus_3159363_3157924
   KEGG R02940; MetaNetX MNXR107839

10. D-Glucuronolactone:NAD+ oxidoreductase, EC 1.2.1.3, 1.1.1.70
   2 H2O + NAD + Glucurone -> 3 H+ + NADH + D-Glucarate  (cytosol)
   Genes: gnl_DSMZ_unitig_0_quiver_consensus_1029169_1030584 or gnl_DSMZ_unitig_0_quiver_consensus_1041506_1042924 or gnl_DSMZ_unitig_0_quiver_consensus_1611197_1609722 or gnl_DSMZ_unitig_0_quiver_consensus_2972428_2973930 or gnl_DSMZ_unitig_0_quiver_consensus_3159363_3157924
   KEGG R02957; MetaNetX MNXR95753

11. 4-Trimethylammoniobutanal:NAD+ 1-oxidoreductase, EC 1.2.1.47
   H2O + NAD + 4-Trimethylammoniobutanal <-> 2 H+ + NADH + gamma-butyrobetaine  (cytosol)
   Genes: gnl_DSMZ_unitig_0_quiver_consensus_1029169_1030584 or gnl_DSMZ_unitig_0_quiver_consensus_1041464_1042942 or gnl_DSMZ_unitig_0_quiver_consensus_1611203_1609761 or gnl_DSMZ_unitig_0_quiver_consensus_2522823_2521333 or gnl_DSMZ_unitig_0_quiver_consensus_2972428_2973930 or gnl_DSMZ_unitig_0_quiver_consensus_3159330_3157921 or gnl_DSMZ_unitig_0_quiver_consensus_3275098_3273671
   KEGG R03283; MetaNetX MNXR108074

12. 3,4-Dihydroxyphenylacetaldehyde:NAD+ oxidoreductase, EC 1.2.1.29
   H2O + NAD + Protocatechuatealdehyde <-> 2 H+ + NADH + Homoprotocatechuate  (cytosol)
   Genes: gnl_DSMZ_unitig_0_quiver_consensus_1029169_1030602 or gnl_DSMZ_unitig_0_quiver_consensus_1041506_1042924 or gnl_DSMZ_unitig_0_quiver_consensus_1611197_1609722 or gnl_DSMZ_unitig_0_quiver_consensus_2522847_2521372 or gnl_DSMZ_unitig_0_quiver_consensus_2972428_2973930 or gnl_DSMZ_unitig_0_quiver_consensus_3159363_3157924
   KEGG R03300; MetaNetX MNXR94831

13. (S)-Methylmalonate semialdehyde:NAD+ oxidoreductase, EC 1.2.1.3, 1.1.1.70
   H2O + NAD + 3-Oxo-2-methylpropanoate <-> 2 H+ + NADH + Methylmalonate  (cytosol)
   Genes: gnl_DSMZ_unitig_0_quiver_consensus_1029169_1030584 or gnl_DSMZ_unitig_0_quiver_consensus_1041506_1042924 or gnl_DSMZ_unitig_0_quiver_consensus_1611197_1609722 or gnl_DSMZ_unitig_0_quiver_consensus_2972428_2973930 or gnl_DSMZ_unitig_0_quiver_consensus_3159363_3157924

14. Imidazole acetaldehyde:NAD+ oxidoreductase, EC 1.2.1.3, 1.1.1.70
   H2O + NAD + Imidazole acetaldehyde <-> 2 H+ + NADH + 4-Imidazoleacetate  (cytosol)
   Genes: gnl_DSMZ_unitig_0_quiver_consensus_1029169_1030584 or gnl_DSMZ_unitig_0_quiver_consensus_1041506_1042924 or gnl_DSMZ_unitig_0_quiver_consensus_1611197_1609722 or gnl_DSMZ_unitig_0_quiver_consensus_2972428_2973930 or gnl_DSMZ_unitig_0_quiver_consensus_3159363_3157924
   KEGG R04065; MetaNetX MNXR95745

15. 3alpha,7alpha-Dihydroxy-5beta-cholestan-26-al:NAD+ oxidoreductase, EC 1.2.1.3, 1.1.1.70
   H2O + NAD + 3alpha,7alpha-Dihydroxy-5beta-cholestan-26-al <-> 2 H+ + NADH + 3alpha,7alpha-Dihydroxy-5beta-cholestanate  (cytosol)
   Genes: gnl_DSMZ_unitig_0_quiver_consensus_1029169_1030584 or gnl_DSMZ_unitig_0_quiver_consensus_1041506_1042924 or gnl_DSMZ_unitig_0_quiver_consensus_1611197_1609722 or gnl_DSMZ_unitig_0_quiver_consensus_2972428_2973930 or gnl_DSMZ_unitig_0_quiver_consensus_3159363_3157924
   KEGG R04506; MetaNetX MNXR108934

16. 3,4-Dihydroxymandelaldehyde:NAD+ oxidoreductase, EC 1.2.1.5
   H2O + NAD + 3,4-Dihydroxymandelaldehyde <-> 2 H+ + NADH + Dihydroxymandelic acid  (cytosol)
   Genes: gnl_DSMZ_unitig_0_quiver_consensus_1029169_1030602 or gnl_DSMZ_unitig_0_quiver_consensus_1041506_1042924 or gnl_DSMZ_unitig_0_quiver_consensus_1611197_1609722 or gnl_DSMZ_unitig_0_quiver_consensus_2522847_2521372 or gnl_DSMZ_unitig_0_quiver_consensus_2972428_2973930 or gnl_DSMZ_unitig_0_quiver_consensus_3159363_3157924
   KEGG R04882; MetaNetX MNXR109188

17. 3-Methoxy-4-hydroxyphenylglycolaldehyde:NAD+ oxidoreductase, EC 1.2.1.5
   H2O + NAD + 3-Methoxy-4-hydroxyphenylglycolaldehyde <-> 2 H+ + NADH + Vanillylmandelic acid  (cytosol)
   Genes: gnl_DSMZ_unitig_0_quiver_consensus_1029169_1030602 or gnl_DSMZ_unitig_0_quiver_consensus_1041506_1042924 or gnl_DSMZ_unitig_0_quiver_consensus_1611197_1609722 or gnl_DSMZ_unitig_0_quiver_consensus_2522847_2521372 or gnl_DSMZ_unitig_0_quiver_consensus_2972428_2973930 or gnl_DSMZ_unitig_0_quiver_consensus_3159363_3157924
   KEGG R04891; MetaNetX MNXR109196

18. 5-Hydroxyindoleacetaldehyde:NAD+ oxidoreductase, EC 1.2.1.3, 1.1.1.70
   H2O + NAD + 5-Hydroxyindoleacetaldehyde <-> 2 H+ + NADH + 5-Hydroxyindoleacetate  (cytosol)
   Genes: gnl_DSMZ_unitig_0_quiver_consensus_1029169_1030584 or gnl_DSMZ_unitig_0_quiver_consensus_1041506_1042924 or gnl_DSMZ_unitig_0_quiver_consensus_1611197_1609722 or gnl_DSMZ_unitig_0_quiver_consensus_2972428_2973930 or gnl_DSMZ_unitig_0_quiver_consensus_3159363_3157924
   KEGG R04903; MetaNetX MNXR109205

19. N4-Acetylaminobutanal:NAD+ oxidoreductase, EC 1.2.1.3, 1.1.1.70
   H2O + NAD + N4-Acetylaminobutanal <-> 2 H+ + NADH + 4-Acetamidobutanoate  (cytosol)
   Genes: gnl_DSMZ_unitig_0_quiver_consensus_1029169_1030584 or gnl_DSMZ_unitig_0_quiver_consensus_1041506_1042924 or gnl_DSMZ_unitig_0_quiver_consensus_1611197_1609722 or gnl_DSMZ_unitig_0_quiver_consensus_2972428_2973930 or gnl_DSMZ_unitig_0_quiver_consensus_3159363_3157924
   KEGG R05050; MetaNetX MNXR101805

20. Chloroacetaldehyde:NAD+ oxidoreductase, EC 1.2.1.3, 1.1.1.70
   H2O + NAD + 2-Chloroethanal <-> 2 H+ + NADH + Chloroacetic acid  (cytosol)
   Genes: gnl_DSMZ_unitig_0_quiver_consensus_1029169_1030584 or gnl_DSMZ_unitig_0_quiver_consensus_1041506_1042924 or gnl_DSMZ_unitig_0_quiver_consensus_1611197_1609722 or gnl_DSMZ_unitig_0_quiver_consensus_2972428_2973930 or gnl_DSMZ_unitig_0_quiver_consensus_3159363_3157924
   KEGG R05286; MetaNetX MNXR109457

21. Aldehyde:NAD+ oxidoreductase, EC 1.2.1.3, 1.1.1.70
   H2O + NAD + Perillaldehyde <-> 2 H+ + NADH + Perillic acid  (cytosol)
   Genes: gnl_DSMZ_unitig_0_quiver_consensus_1029169_1030584 or gnl_DSMZ_unitig_0_quiver_consensus_1041506_1042924 or gnl_DSMZ_unitig_0_quiver_consensus_1611197_1609722 or gnl_DSMZ_unitig_0_quiver_consensus_2972428_2973930 or gnl_DSMZ_unitig_0_quiver_consensus_3159363_3157924
   KEGG R06366; MetaNetX MNXR110183

22. 1-octanal dehydrogenase (NAD+), EC 1.2.1.3, 1.1.1.70
   H2O + NAD + octanal <-> 2 H+ + NADH + octanoate  (cytosol)
   Genes: gnl_DSMZ_unitig_0_quiver_consensus_1029169_1030584 or gnl_DSMZ_unitig_0_quiver_consensus_1041506_1042924 or gnl_DSMZ_unitig_0_quiver_consensus_1611197_1609722 or gnl_DSMZ_unitig_0_quiver_consensus_2972428_2973930 or gnl_DSMZ_unitig_0_quiver_consensus_3159363_3157924
   MetaNetX MNXR95760

23. fatty aldehyde dehydrogenase, EC 1.2.1.3, 1.1.1.70
   H2O + NAD + 1-Octanal <-> 2 H+ + NADH + octanoate  (cytosol)
   Genes: gnl_DSMZ_unitig_0_quiver_consensus_1029169_1030584 or gnl_DSMZ_unitig_0_quiver_consensus_1041506_1042924 or gnl_DSMZ_unitig_0_quiver_consensus_1611197_1609722 or gnl_DSMZ_unitig_0_quiver_consensus_2972428_2973930 or gnl_DSMZ_unitig_0_quiver_consensus_3159363_3157924

24. 3-Butyn-1-al:NAD+ oxidoreductase, EC 1.2.1.3, 1.1.1.70
   H2O + NAD + 3-Butyn-1-al <-> 2 H+ + NADH + 3-Butynoate  (cytosol)
   Genes: gnl_DSMZ_unitig_0_quiver_consensus_1029169_1030584 or gnl_DSMZ_unitig_0_quiver_consensus_1041506_1042924 or gnl_DSMZ_unitig_0_quiver_consensus_1611197_1609722 or gnl_DSMZ_unitig_0_quiver_consensus_2972428_2973930 or gnl_DSMZ_unitig_0_quiver_consensus_3159363_3157924

Subsystem: histamine degradation